One subsystem of Lactobacillus reuteri strain KLR3004 (Tjmoutinho/Lactobacillus), a genome-scale metabolic model of Limosilactobacillus reuteri: 11 reactions and 13 genes.
The model file names no subsystems; reactions are grouped by the subsystem or pathway that their identifiers have in BiGG, VMH, KEGG or MetaCyc, so a group may be only a fragment of its pathway.

1. CDP-3,6-dideoxy-D-glucose 2-epimerase, EC 5.1.3.10
   CDPparatose ⇌ CDPtyvelose  (cytosol)
   Genes: 1598_._301_._peg_._1183 or 1598_._301_._peg_._1184 or 1598_._301_._peg_._517

2. N-Acetyl-D-glucosamine 1-phosphate 1,6-phosphomutase, EC 5.4.2.3
   N-Acetyl-D-glucosamine 6-phosphate ⇌ N-Acetyl-D-glucosamine1-phosphate  (cytosol)
   Genes: 1598_._301_._peg_._1244 or 1598_._301_._peg_._451

3. UTP:N-acetyl-alpha-D-glucosamine-1-phosphate uridylyltransferase, EC 2.7.7.23
   UTP + N-Acetyl-D-glucosamine1-phosphate ⇌ PPi + UDP-N-acetylglucosamine  (cytosol)
   Genes: 1598_._301_._peg_._1224 and 1598_._301_._peg_._1224

4. UDP-N-acetyl-D-glucosamine 2-epimerase, EC 3.2.1.183, 5.1.3.14
   H2O + UDP-N-acetylglucosamine → UDP + N-Acetyl-D-mannosamine  (cytosol)
   Genes: 1598_._301_._peg_._1183 or 1598_._301_._peg_._1184 or 1598_._301_._peg_._517

5. UDP-N-acetyl-D-glucosamine 4-epimerase, EC 5.1.3.2, 5.1.3.7
   UDP-N-acetylglucosamine ⇌ UDP-N-acetyl-D-galactosamine  (cytosol)
   Genes: 1598_._301_._peg_._723

6. UDP-N-acetyl-D-glucosamine 2-epimerase, EC 5.1.3.14
   UDP-N-acetylglucosamine ⇌ UDP-N-acetyl-D-mannosamine  (cytosol)
   Genes: 1598_._301_._peg_._1183 or 1598_._301_._peg_._1184 or 1598_._301_._peg_._517

7. Phosphoenolpyruvate:UDP-N-acetyl-D-glucosamine 1-carboxyvinyl-transferase, EC 2.5.1.7
   UDP-N-acetylglucosamine + Phosphoenolpyruvate ⇌ Phosphate + UDP-N-acetylglucosamine enolpyruvate  (cytosol)
   Genes: 1598_._301_._peg_._1620 or 1598_._301_._peg_._622

8. UDP-N-acetylmuramate:NADP+ oxidoreductase, EC 1.1.1.158, 1.3.1.98
   NADP + UDP-MurNAc ⇌ NADPH + H+ + UDP-N-acetylglucosamine enolpyruvate  (cytosol)
   Genes: 1598_._301_._peg_._1805

9. Acetyl-CoA:D-glucosamine-1-phosphate N-acetyltransferase, EC 2.3.1.157
   Acetyl-CoA + D-Glucosamine1-phosphate → CoA + H+ + N-Acetyl-D-glucosamine1-phosphate  (cytosol)
   Genes: 1598_._301_._peg_._1224 and 1598_._301_._peg_._1224

10. ATP:D-galacturonate 1-phosphotransferase, EC 2.7.1.44
   ATP + D-Galacturonate ⇌ ADP + H+ + D-Galacturonate 1-phosphate  (cytosol)
   Genes: 1598_._301_._peg_._140

11. D-Glucosamine 1-phosphate 1,6-phosphomutase, EC 5.4.2.10
   D-Glucosamine1-phosphate ⇌ D-Glucosamine phosphate  (cytosol)
   Genes: 1598_._301_._peg_._1811 or 1598_._301_._peg_._1864

Subsystem: Amino sugar and nucleotide sugar metabolism